Path2Models BMID000000140810: Phenylpropanoid biosynthesis
Organism: Vibrio cholerae O1 str. 2010EL-1786
3 reactions and 1 gene.
The model assigns no subsystems; reactions are grouped by the KEGG pathway of their KEGG reaction, so a group may be only a fragment of its pathway. Arrows are two-way because the pipeline did not curate directions.

1. Donor:hydrogen-peroxide oxidoreductase (MNXR15520_i), EC 1.11.1.21, 1.11.1.7
   4-hydroxycinnamyl alcohol <-> p-hydroxyphenyl lignin  (intracellular)
   Genes: Vch1786_I1059

2. Donor:hydrogen-peroxide oxidoreductase (MNXR15083_i), EC 1.11.1.21, 1.11.1.7
   coniferol <-> guaiacyl lignin  (intracellular)
   Genes: Vch1786_I1059

3. Donor:hydrogen-peroxide oxidoreductase (MNXR35951_i), EC 1.11.1.21, 1.11.1.7
   sinapyl alcohol <-> syringal lignin  (intracellular)
   Genes: Vch1786_I1059